AGORA2 Ruminiclostridium nov ERR1022440, a genome-scale metabolic model of Ruminiclostridium nov ERR1022440: subsystems with one or two reactions

- 3-hydroxypropanoyl-CoA(4-) ⇌ H2O + acryloyl-CoA(4-) in the cytosol. 3-Hydroxypropionyl-CoA hydro-lyase, encoded by ERR1022440.contigs.RAST.CDS.2689.
Subsystem: Carbon fixation pathways in prokaryotes

- L-cysteinylglycine + H2O → L-cysteine + Glycine in the cytosol. Alanyl Aminopeptidase (Cys-Gly) (EC 3.4.11.1, 3.4.11.2, 3.4.11.23, 3.4.13.-, 3.4.13.18), encoded by ERR1022440.contigs.RAST.CDS.2508 or ERR1022440.contigs.RAST.CDS.536.
- L-cysteinylglycine + L-glutamate → Reduced glutathione + H2O in the cytosol. Gamma-glutamyltransferase (EC 2.3.2.2), no gene assigned.
Subsystem: Glutathione metabolism

- L-aspartate + H+ → beta-alanine + CO2 in the cytosol. Aspartate 1-Decarboxylase (EC 4.1.1.11, 4.1.1.15), encoded by ERR1022440.contigs.RAST.CDS.2625.
Subsystem: Beta-alanine metabolism

- Holocarboxylase (biotin covalent bound to Lys residue of apoC) + ATP + Bicarbonate → ADP + Carboxybiotin-carboxyl-carrier protein + H+ + phosphate in the cytosol. biotin-carboxyl-carrier-protein:carbon-dioxide ligase (ADP-forming), encoded by unknown gene and ERR1022440.contigs.RAST.CDS.2796 and ERR1022440.contigs.RAST.CDS.2794 and unknown gene.
Subsystem: Biotin metabolism

- Coproporphyrinogen III + 2 H+ + O2 → 2 CO2 + 2 H2O + Protoporphyrinogen IX in the cytosol. Coproporphyrinogen Oxidase (O2 Required) (EC 1.3.3.3), encoded by ERR1022440.contigs.RAST.CDS.509.
Subsystem: Heme synthesis

- dTTP + D-Glucose 1-phosphate + H+ → dTDP-glucose(2-) + Diphosphate in the cytosol. Glucose-1-Phosphate Thymidylyltransferase (EC 2.7.7.24), encoded by ERR1022440.contigs.RAST.CDS.2835.
Subsystem: Nucleotide sugar metabolism

- D-Glucose 1-phosphate + H+ + UTP ⇌ Diphosphate + UDPglucose in the cytosol. UTP-Glucose-1-Phosphate Uridylyltransferase (EC 2.7.7.9), no gene assigned.
- H2O + Lactose → D-Galactose + D-glucose in the cytosol. b-galactosidase (EC 3.2.1.23), encoded by ERR1022440.contigs.RAST.CDS.2706.
Subsystem: Galactose metabolism

- ATP + L-glutamate + tRNA (Glu) → AMP + L-Glutamyl-tRNA(Glu) + Diphosphate in the cytosol. Glutamyl-tRNA synthetase (EC 6.1.1.17), encoded by ERR1022440.contigs.RAST.CDS.2041.
Subsystem: tRNA Charging

- Isopentenyl diphosphate ⇌ Dimethylallyl diphosphate in the cytosol. Isopentenyl-Diphosphate D-Isomerase (EC 5.3.3.2), no gene assigned.
Subsystem: Squalene and cholesterol synthesis

- D-Mannonate + NAD+ ⇌ D-Fructuronate + H+ + NADH in the cytosol. Mannonate oxidoreductase (EC 1.1.1.57), encoded by ERR1022440.contigs.RAST.CDS.57.
Subsystem: Pentose and glucuronate interconversions

- H+ + Oxaloacetate → CO2 + Pyruvate in the cytosol. Oxaloacetate Decarboxylase (EC 1.1.1.38, 1.1.1.40, 4.1.1.-, 4.1.1.3), encoded by ERR1022440.contigs.RAST.CDS.2679 or ERR1022440.contigs.RAST.CDS.2682.
Subsystem: Unassigned

- H2O + Diphosphate → H+ + 2 phosphate in the cytosol. Inorganic Diphosphatase (EC 3.6.1.1), encoded by (ERR1022440.contigs.RAST.CDS.1616 or ERR1022440.contigs.RAST.CDS.1859) or ERR1022440.contigs.RAST.CDS.1312.
Subsystem: Oxidative phosphorylation

- ATP + H2O + Selenide → AMP + phosphate + Selenophosphate in the cytosol. Selenophosphate Synthase (EC 2.7.9.3), encoded by ERR1022440.contigs.RAST.CDS.1156.
Subsystem: Selenoamino acid metabolism

- Naphthyl-2-methyl-succinic acid + Succinyl-CoA ⇌ Naphthyl-2-methyl-succinyl-CoA + Succinate in the cytosol. Acetyl-CoA:acetoacetyl-CoA transferase, alpha subunit (EC 2.8.3.8) (EC 2.8.3.-), encoded by ERR1022440.contigs.RAST.CDS.2692 and unknown gene.
Subsystem: Naphthalene degradation

- dTDP-4-dehydro-6-deoxy-L-mannose(2-) + H+ + NADPH ⇌ dTDP-L-rhamnose + NADP+ in the cytosol. dTDP-4-dehydrorhamnose reductase, reversible (EC 1.1.1.133), encoded by ERR1022440.contigs.RAST.CDS.1033.
Subsystem: Lipopolysaccharide biosynthesis

- Hydrogen peroxide + Reduced thioredoxin → 2 H2O + Oxidized thioredoxin in the cytosol. hydrogen peroxide reductase (thioredoxin) (EC 1.11.1.7), encoded by ERR1022440.contigs.RAST.CDS.859.
Subsystem: ROS detoxification

- H2O + Peptide-L-methionine + Oxidized thioredoxin ⇌ Peptide-L-methionine (R)-S-oxide + Reduced thioredoxin in the cytosol. Peptide-methionine thioredoxin-disulfide S-oxidoreductase, encoded by ERR1022440.contigs.RAST.CDS.227.
Subsystem: Others

- H+ + NADPH + Oxidized thioredoxin ⇌ NADP+ + Reduced thioredoxin in the cytosol. Thioredoxin reductase (EC 1.8.1.9), encoded by ERR1022440.contigs.RAST.CDS.1126 or ERR1022440.contigs.RAST.CDS.637 or ERR1022440.contigs.RAST.CDS.1206.
Subsystem: Sulfur metabolism